One subsystem of AGORA2 Klebsiella pneumoniae VAKPC254, a genome-scale metabolic model of Klebsiella pneumoniae VAKPC254, version 2.01: 3 reactions and 11 genes.
Reactions are grouped by the subsystem they have in other AGORA2 strains.

reaction | equation | compartment | EC | gene rule | PMID
geranyl-diphosphate diphosphate-lyase [(3R)-linalool-forming] | Geranyl diphosphate + H2O <-> (3R)-Linalool + Diphosphate | cytoplasm | - | WP_020314775.1 or HK37_RS23620 | -
geranial:NAD+ oxidoreductase | H2O + NAD+ + trans-Citral <-> Geranic acid + 2 H+ + NADH | cytoplasm | - | HK37_RS22235 or WP_002913227.1 or WP_002920570.1 or WP_002905425.1 or HK37_RS24260 | -
3-hydroxy-5-methylhex-4-enoyl-CoA:NAD+ oxidoreductase | 3-Hydroxy-5-methylhex-4-enoyl-CoA + NAD+ <-> 5-Methyl-3-oxo-4-hexenoyl-CoA + H+ + NADH | cytoplasm | - | HK37_RS18320 or HK37_RS14625 or HK37_RS26520 or WP_071526697.1 | -

Genes: WP_020314775.1, HK37_RS23620, HK37_RS22235, WP_002913227.1, WP_002920570.1, WP_002905425.1, HK37_RS24260, HK37_RS18320, HK37_RS14625, HK37_RS26520, WP_071526697.1

Subsystem: Geraniol degradation